One subsystem of Lactobacillus_reuteri_MM2_3_ (opencobra/cobratoolbox), a genome-scale metabolic model of Limosilactobacillus reuteri MM2-3: 3 reactions and 6 genes.

- (S)-propane-1,2-diol => H2O + Propanal in the cytosol. S Propane 1 2 diol dehydratase, encoded by 585517.3.peg.202 and 585517.3.peg.203 and 585517.3.peg.204.
- phosphate + Propanoyl-CoA => CoA + Propanoyl phosphate in the cytosol. Phosphate acetyltransferase (EC 2.3.1.222, 2.3.1.8), encoded by 585517.3.peg.1169.
- ADP + Propanoyl phosphate <=> ATP + propionate in the cytosol. Propionate kinase (EC 2.7.2.15), encoded by 585517.3.peg.190 or 585517.3.peg.937.

Subsystem: Propanoate metabolism